A KEGG organism pathway
Organism: Methanospirillum lacunae (Prokaryotes > Archaea > Methanobacteriota > Methanospirillum)
The steps and any description are KEGG's general ones. This genome's genes are matched to them by orthology.
Only part of this genome's gene assignments is listed here.

[Reactions]
Succinate <=> Succinyl-CoA. ATP + Succinate + CoA <=> ADP + Orthophosphate + Succinyl-CoA (R00405, EC 6.2.1.5). Catalysed by succinyl-CoA synthetase alpha subunit: sucD (ACKUB0_07740).
D-Glyceraldehyde 3-phosphate <=> Glycerone phosphate (R01015, EC 5.3.1.1). Catalysed by triosephosphate isomerase (TIM): tpiA (ACKUB0_10980).
Formylmethanofuran <=> 5-Formyl-5,6,7,8-tetrahydromethanopterin. Formylmethanofuran + 5,6,7,8-Tetrahydromethanopterin <=> Methanofuran + 5-Formyl-5,6,7,8-tetrahydromethanopterin (R03390, EC 2.3.1.101). Catalysed by formylmethanofuran--tetrahydromethanopterin N-formyltransferase: fhcD (ACKUB0_17425).
5-Methyl-5,6,7,8-tetrahydromethanopterin + Coenzyme M => 2-(Methylthio)ethanesulfonate. 5-Methyl-5,6,7,8-tetrahydromethanopterin + Coenzyme M + 2 Sodium cation(side 1) <=> 5,6,7,8-Tetrahydromethanopterin + 2-(Methylthio)ethanesulfonate + 2 Sodium cation(side 2) (R04347, EC 7.2.1.4). Catalysed by tetrahydromethanopterin S-methyltransferase subunit A: mtrA (ACKUB0_01535), mtrA (ACKUB0_01545); tetrahydromethanopterin S-methyltransferase subunit C: mtrC (ACKUB0_01525); tetrahydromethanopterin S-methyltransferase subunit D: mtrD (ACKUB0_01520); tetrahydromethanopterin S-methyltransferase subunit E: mtrE (ACKUB0_01515).
2-(Methylthio)ethanesulfonate + Coenzyme B <=> Methane + Coenzyme M 7-mercaptoheptanoylthreonine-phosphate heterodisulfide. Coenzyme B + 2-(Methylthio)ethanesulfonate <=> Coenzyme M 7-mercaptoheptanoylthreonine-phosphate heterodisulfide + Methane (R04541, EC 2.8.4.1). Catalysed by methyl-coenzyme M reductase gamma subunit: mcrG (ACKUB0_01105).
Coenzyme M 7-mercaptoheptanoylthreonine-phosphate heterodisulfide <=> Coenzyme B + Coenzyme M. Coenzyme B + Coenzyme M + 2 Oxidized ferredoxin <=> Coenzyme M 7-mercaptoheptanoylthreonine-phosphate heterodisulfide + 2 Reduced ferredoxin + 2 H+ (R11931, EC 1.8.7.3). Catalysed by heterodisulfide reductase subunit C2: hdrC (ACKUB0_00290).
Coenzyme M 7-mercaptoheptanoylthreonine-phosphate heterodisulfide <=> Coenzyme B + Coenzyme M. Coenzyme B + Coenzyme M + 2 Coenzyme F420 + 2 Reduced ferredoxin + 2 H+ <=> Coenzyme M 7-mercaptoheptanoylthreonine-phosphate heterodisulfide + 2 Reduced coenzyme F420 + 2 Oxidized ferredoxin (R11928, EC 1.8.98.4). Catalysed by heterodisulfide reductase subunit C2: hdrC.
Coenzyme M 7-mercaptoheptanoylthreonine-phosphate heterodisulfide <=> Coenzyme B + Coenzyme M. Coenzyme B + Coenzyme M + 2 Reduced ferredoxin + 2 H+ <=> Coenzyme M 7-mercaptoheptanoylthreonine-phosphate heterodisulfide + 2 Oxidized ferredoxin + 2 Hydrogen (R11943, EC 1.8.98.5). Catalysed by heterodisulfide reductase subunit C2: hdrC.
Coenzyme M 7-mercaptoheptanoylthreonine-phosphate heterodisulfide <=> Coenzyme B + Coenzyme M. Coenzyme B + Coenzyme M + 2 Reduced ferredoxin + 2 CO2 + 2 H+ <=> Coenzyme M 7-mercaptoheptanoylthreonine-phosphate heterodisulfide + 2 Oxidized ferredoxin + 2 Formate (R11944, EC 1.8.98.6). Catalysed by heterodisulfide reductase subunit C2: hdrC; formate dehydrogenase (coenzyme F420) alpha subunit: fdhF (ACKUB0_00980), fdhF (ACKUB0_06455), fdhF (ACKUB0_06495), fdhF (ACKUB0_13610).
Sirohydrochlorin <=> Nickel-sirohydrochlorin. Sirohydrochlorin + Nickel(2+) <=> Nickel-sirohydrochlorin + 2 H+ (R11626, EC 4.99.1.11). Catalysed by sirohydrochlorin cobalto/nickelchelatase: cfbA (ACKUB0_14445).
L-Glutamyl-tRNA(Glu) <=> (S)-4-Amino-5-oxopentanoate. L-Glutamyl-tRNA(Glu) + NADPH + H+ <=> (S)-4-Amino-5-oxopentanoate + tRNA(Glu) + NADP+ (R04109, EC 1.2.1.70). Catalysed by glutamyl-tRNA reductase: hemA (ACKUB0_06925).
2-Phospho-D-glycerate <=> 3-Phospho-D-glycerate (R01518, EC 5.4.2.11). Catalysed by 2,3-bisphosphoglycerate-dependent phosphoglycerate mutase: gpmA (ACKUB0_04535).
Formate <=> CO2. Formate + Coenzyme F420 <=> CO2 + Reduced coenzyme F420 (R10797, EC 1.17.98.3). Catalysed by formate dehydrogenase (coenzyme F420) alpha subunit: fdhF.
Links Coenzyme M + 5-Methyl-H4SPT and 2-(Methylthio)ethanesulfonate + Tetrahydrosarcinapterin. 5-Methyl-H4SPT + Coenzyme M + 2 Sodium cation(side 1) <=> Tetrahydrosarcinapterin + 2-(Methylthio)ethanesulfonate + 2 Sodium cation(side 2) (R12291, EC 7.2.1.4). Catalysed by tetrahydromethanopterin S-methyltransferase subunit A: mtrA; tetrahydromethanopterin S-methyltransferase subunit C: mtrC; tetrahydromethanopterin S-methyltransferase subunit D: mtrD; tetrahydromethanopterin S-methyltransferase subunit E: mtrE.
2,3,4,5-Tetrahydrodipicolinate <=> (2S,4S)-4-Hydroxy-2,3,4,5-tetrahydrodipicolinate. 2,3,4,5-Tetrahydrodipicolinate + NAD+ + H2O <=> (2S,4S)-4-Hydroxy-2,3,4,5-tetrahydrodipicolinate + NADH + H+ (R04198, EC 1.17.1.8). Catalysed by 4-hydroxy-tetrahydrodipicolinate reductase: dapB (ACKUB0_12240).
2,3,4,5-Tetrahydrodipicolinate <=> (2S,4S)-4-Hydroxy-2,3,4,5-tetrahydrodipicolinate. 2,3,4,5-Tetrahydrodipicolinate + NADP+ + H2O <=> (2S,4S)-4-Hydroxy-2,3,4,5-tetrahydrodipicolinate + NADPH + H+ (R04199, EC 1.17.1.8). Catalysed by 4-hydroxy-tetrahydrodipicolinate reductase: dapB.

Name of this pathway: Microbial metabolism in diverse environments - Methanospirillum lacunae
KEGG pathway mlaa01120
Class: Pathway map
